A KEGG organism pathway
Organism: Corylus avellana (European hazelnut) (Eukaryotes > Plants > Eudicots > Birch family) (part 9 of 12)
Derived from the reference map by orthology, which does not show that the pathway is active here.

Further reactions
- Tetrahydrofolate <=> 10-Formyltetrahydrofolate. 10-Formyltetrahydrofolate + H2O <=> Formate + Tetrahydrofolate (R00944, EC 3.5.1.10). Catalysed by formyltetrahydrofolate deformylase: 132175153.
- Folinic acid <=> 5,10-Methenyltetrahydrofolate. ATP + Folinic acid + H+ <=> ADP + Orthophosphate + 5,10-Methenyltetrahydrofolate (R02301, EC 6.3.3.2). Catalysed by 5-formyltetrahydrofolate cyclo-ligase: 132175422, 132178444, 132179758, COG0212 (132184226).
- Tetrahydrofolate <=> 10-Formyltetrahydrofolate. L-Methionyl-tRNA + 10-Formyltetrahydrofolate <=> Tetrahydrofolate + N-Formylmethionyl-tRNA (R03940, EC 2.1.2.9). Catalysed by methionyl-tRNA formyltransferase: PDE194 (132181289).
- Tetrahydrofolate <=> 5,10-Methenyltetrahydrofolate. 5'-Phosphoribosylglycinamide + 5,10-Methenyltetrahydrofolate + H2O <=> 5'-Phosphoribosyl-N-formylglycinamide + Tetrahydrofolate (R04326, EC 2.1.2.2). Catalysed by phosphoribosylglycinamide formyltransferase: 132172941.
- Folate <=> Tetrahydrofolate. Tetrahydrofolate + 2 NADP+ <=> Folate + 2 NADPH + 2 H+ (R00940, EC 1.5.1.3). Catalysed by dihydrofolate reductase / thymidylate synthase: 132189920, 132191371.
- Dihydrofolate <=> Folate. Dihydrofolate + NADP+ <=> Folate + NADPH + H+ (R02236, EC 1.5.1.3). Catalysed by dihydrofolate reductase / thymidylate synthase: 132189920, 132191371.
- Methanethiol <=> Hydrogen sulfide. Methanethiol + Oxygen + H2O <=> Hydrogen sulfide + Formaldehyde + Hydrogen peroxide (R01851, EC 1.8.3.4). Catalysed by methanethiol oxidase: SBP2 (132177653).
- Thiosulfate <=> Sulfite. Thiosulfate + Cyanide ion <=> Sulfite + Thiocyanate (R01931, EC 2.8.1.1). Catalysed by thiosulfate/3-mercaptopyruvate sulfurtransferase: 132175220.
- Sulfate <=> Adenylyl sulfate. ADP + Sulfate <=> Orthophosphate + Adenylyl sulfate (R00530, EC 2.7.7.5). Catalysed by sulfate adenylyltransferase (ADP) / adenylylsulfatase: HINT4 (132175104).
- ADP <=> AMP. ADP + H2O <=> AMP + Orthophosphate (R00122, EC 3.6.1.5). Catalysed by apyrase: 132163940, 132179334; apyrase: 132191487.
- AMP <=> Adenosine. ATP + Adenosine <=> ADP + AMP (R00185, EC 2.7.1.20). Catalysed by adenosine kinase: 132187150, ADK2 (132191354).
- AMP <=> Adenine. AMP + Diphosphate <=> Adenine + 5-Phospho-alpha-D-ribose 1-diphosphate (R00190, EC 2.4.2.7). Catalysed by adenine phosphoribosyltransferase: APT3 (132175424), APT5 (132190039), 132190257.
- ATP <=> AMP. ATP + H2O <=> AMP + Diphosphate (R00087, EC 3.6.1.9). Catalysed by ectonucleotide pyrophosphatase/phosphodiesterase family member 1/3: 132166534.
- dATP <=> dADP. dATP + Pyruvate <=> dADP + Phosphoenolpyruvate (R01138, EC 2.7.1.40). Catalysed by pyruvate kinase: 132162541, 132163771, 132164024, PKP-BETA1, 132167023, 132167660, 132174081, 132174083, PKP3, PKP-ALPHA, 132179761, 132180071, 132182022, 132182923, 132183837, 132191543.
- dADP <=> dAMP. ATP + dAMP <=> ADP + dADP (R01547, EC 2.7.4.3). Catalysed by adenylate kinase: ADK1, 132175188, 132178480, 132181303, 132181695, 132185646, 132186966, AMK2, 132191140, ADK; adenylate kinase: 132162733, 132162738, 132164052.
- dAMP <=> Deoxyadenosine. dAMP + H2O <=> Deoxyadenosine + Orthophosphate (R02088, EC 3.1.3.5, 3.1.3.89). Catalysed by 5'/3'-nucleotidase: 132165395, 132167871, 132188223; 5'-deoxynucleotidase: 132179073, 132182612.
- Sulfate <=> Adenylyl sulfate. Adenylyl sulfate + H2O <=> AMP + Sulfate (R00531, EC 3.6.2.1). Catalysed by sulfate adenylyltransferase (ADP) / adenylylsulfatase: HINT4.
- Sulfite <=> Sulfate. Sulfite + Oxygen + H2O <=> Sulfate + Hydrogen peroxide (R00533, EC 1.8.3.1). Catalysed by sulfite oxidase: SOX (132183035).
- S-Sulfanylglutathione <=> Sulfite. S-Sulfanylglutathione + Oxygen + H2O <=> Glutathione + Sulfite (R08678, EC 1.13.11.18). Catalysed by sulfur dioxygenase: GLY3 (132181460), 132181895.
- L-Methionine <=> Methanethiol. L-Methionine + H2O <=> Methanethiol + Ammonia + 2-Oxobutanoate (R00654, EC 4.4.1.11). Catalysed by methionine-gamma-lyase: MGL (132175058).
- L-Methionine <=> 4-Methylthio-2-oxobutanoic acid. L-Methionine + Indolepyruvate <=> 4-Methylthio-2-oxobutanoic acid + L-Tryptophan (R12055, EC 2.6.1.-). Catalysed by aromatic aminotransferase: 132186887.
- Phytyl diphosphate <=> Geranylgeranyl diphosphate. Geranylgeranyl diphosphate + 3 H+ + 3 NADPH <=> Phytyl diphosphate + 3 NADP+ (R02063, EC 1.3.1.83). Catalysed by geranylgeranyl diphosphate/geranylgeranyl-bacteriochlorophyllide a reductase: 132164172, 132176034.
- 1-(5'-Phosphoribosyl)-5-amino-4-imidazolecarboxamide <=> 5-Amino-4-imidazolecarboxyamide. 1-(5'-Phosphoribosyl)-5-amino-4-imidazolecarboxamide + Diphosphate <=> 5-Amino-4-imidazolecarboxyamide + 5-Phospho-alpha-D-ribose 1-diphosphate (R04378, EC 2.4.2.7). Catalysed by adenine phosphoribosyltransferase: APT3, APT5, 132190257.
- IMP <=> Hypoxanthine. IMP + Diphosphate <=> Hypoxanthine + 5-Phospho-alpha-D-ribose 1-diphosphate (R01132, EC 2.4.2.8). Catalysed by hypoxanthine phosphoribosyltransferase: HGPT.
- Dimethylallyl diphosphate <=> tRNA containing 6-isopentenyladenosine. Dimethylallyl diphosphate + tRNA adenine <=> Diphosphate + tRNA containing 6-isopentenyladenosine (R01122, EC 2.5.1.75). Catalysed by tRNA dimethylallyltransferase: IPT2 (132164122), IPT9 (132176374).
- Dimethylallyl diphosphate <=> Isopentenyladenosine-5'-triphosphate. Dimethylallyl diphosphate + ATP <=> Isopentenyladenosine-5'-triphosphate + Diphosphate (R08051, EC 2.5.1.112). Catalysed by adenylate dimethylallyltransferase (cytokinin synthase): 132167820, IPT3 (132171980), 132183905.
- Isopentenyladenosine-5'-triphosphate <=> trans-Zeatin riboside triphosphate. Isopentenyladenosine-5'-triphosphate + [Reduced NADPH---hemoprotein reductase] + Oxygen <=> trans-Zeatin riboside triphosphate + [Oxidized NADPH---hemoprotein reductase] + H2O (R08053). Catalysed by cytokinin trans-hydroxylase: CYP735A2 (132182433).
- 3-Methyl-2-oxobutanoic acid <=> [Dihydrolipoyllysine-residue (2-methylpropanoyl)transferase] S-(2-methylpropanoyl)dihydrolipoyllysine. 3-Methyl-2-oxobutanoic acid + Enzyme N6-(lipoyl)lysine <=> [Dihydrolipoyllysine-residue (2-methylpropanoyl)transferase] S-(2-methylpropanoyl)dihydrolipoyllysine + CO2 (R01701, EC 1.2.4.4). Catalysed by 2-oxoisovalerate dehydrogenase E1 component subunit alpha: 132165946, 132166465, 132184978; 2-oxoisovalerate dehydrogenase E1 component subunit beta: 132164589.
- 2-Oxobutanoate <=> 2-(alpha-Hydroxypropyl)thiamine diphosphate. 2-Oxobutanoate + Thiamin diphosphate <=> 2-(alpha-Hydroxypropyl)thiamine diphosphate + CO2 (R10996, EC 1.2.4.4). Catalysed by 2-oxoisovalerate dehydrogenase E1 component subunit alpha: 132165946, 132166465, 132184978; 2-oxoisovalerate dehydrogenase E1 component subunit beta: 132164589.
- 2-(alpha-Hydroxypropyl)thiamine diphosphate <=> Enzyme N6-(S-propyldihydrolipoyl)lysine. 2-(alpha-Hydroxypropyl)thiamine diphosphate + Enzyme N6-(lipoyl)lysine <=> Enzyme N6-(S-propyldihydrolipoyl)lysine + Thiamin diphosphate (R10997, EC 1.2.4.4). Catalysed by 2-oxoisovalerate dehydrogenase E1 component subunit alpha: 132165946, 132166465, 132184978; 2-oxoisovalerate dehydrogenase E1 component subunit beta: 132164589.
- (S)-3-Methyl-2-oxopentanoic acid <=> [Dihydrolipoyllysine-residue (2-methylpropanoyl)transferase] S-(2-methylbutanoyl)dihydrolipoyllysine. (S)-3-Methyl-2-oxopentanoic acid + Enzyme N6-(lipoyl)lysine <=> [Dihydrolipoyllysine-residue (2-methylpropanoyl)transferase] S-(2-methylbutanoyl)dihydrolipoyllysine + CO2 (R04225, EC 1.2.4.4). Catalysed by 2-oxoisovalerate dehydrogenase E1 component subunit alpha: 132165946, 132166465, 132184978; 2-oxoisovalerate dehydrogenase E1 component subunit beta: 132164589.
- (S)-2-Methylbutanoyl-CoA <=> [Dihydrolipoyllysine-residue (2-methylpropanoyl)transferase] S-(2-methylbutanoyl)dihydrolipoyllysine. (S)-2-Methylbutanoyl-CoA + Enzyme N6-(dihydrolipoyl)lysine <=> CoA + [Dihydrolipoyllysine-residue (2-methylpropanoyl)transferase] S-(2-methylbutanoyl)dihydrolipoyllysine (R03174, EC 2.3.1.168). Catalysed by 2-oxoisovalerate dehydrogenase E2 component (dihydrolipoyl transacylase): BCE2.
- alpha-D-Glucose <=> D-Fructose (R00878, EC 5.3.1.5). Catalysed by xylose isomerase: 132190270.
- D-Fructose <=> D-Fructose 6-phosphate. ATP + D-Fructose <=> ADP + D-Fructose 6-phosphate (R00760, EC 2.7.1.1, 2.7.1.4). Catalysed by hexokinase: 132164131, 132165572, 132166576, 132186420, 132187332, HXK3; fructokinase: 132177830, 132181415, 132182073, 132182467, 132187300.
- D-Fructose 1-phosphate <=> Glycerone phosphate. D-Fructose 1-phosphate <=> Glycerone phosphate + D-Glyceraldehyde (R02568, EC 4.1.2.13). Catalysed by fructose-bisphosphate aldolase, class I: 132174707, 132177220, PDE345, 132191716.
- alpha-D-Glucose <=> beta-D-Glucose (R01602, EC 5.1.3.3). Catalysed by aldose 1-epimerase: 132173781, 132174932, 132181148, 132184155.
- beta-D-Glucose <=> beta-D-Glucose 6-phosphate. ATP + beta-D-Glucose <=> ADP + beta-D-Glucose 6-phosphate (R01600, EC 2.7.1.1). Catalysed by hexokinase: 132164131, 132165572, 132166576, 132186420, 132187332, HXK3.
- CTP <=> CMP. CTP + H2O <=> CMP + Diphosphate (R00515, EC 3.6.1.9). Catalysed by ectonucleotide pyrophosphatase/phosphodiesterase family member 1/3: 132166534.
- CMP <=> Cytidine. CMP + H2O <=> Cytidine + Orthophosphate (R00511, EC 3.1.3.5, 3.1.3.91). Catalysed by 5'/3'-nucleotidase: 132165395, 132167871, 132188223; 7-methylguanosine nucleotidase: 132180133.
- Cytidine <=> Uridine. Cytidine + H2O <=> Uridine + Ammonia (R01878, EC 3.5.4.5). Catalysed by cytidine deaminase: 132166181.
- Uridine <=> Uracil. Uridine + H2O <=> Uracil + D-Ribose (R01080, EC 3.2.2.3). Catalysed by uridine nucleosidase: 132175199, 132175336, URH2 (132177733), URH1 (132191507).
- Malonate <=> Malonyl-CoA. ATP + Malonate + CoA <=> AMP + Diphosphate + Malonyl-CoA (R12300, EC 6.2.1.76, 6.2.1.-). Catalysed by malonyl-CoA/methylmalonyl-CoA synthetase: AAE13.
- Uracil <=> Pseudouridine 5'-phosphate. Uracil + D-Ribose 5-phosphate <=> Pseudouridine 5'-phosphate + H2O (R01055, EC 4.2.1.70). Catalysed by pseudouridylate synthase: 132164047.
- CMP <=> Cytidine. ATP + Cytidine <=> ADP + CMP (R00513, EC 2.7.1.48). Catalysed by uridine kinase: UKL4 (132173713), 132175609, 132177072, 132181173, 132183878.
- CMP <=> Cytidine. UTP + Cytidine <=> UDP + CMP (R00516). Catalysed by uridine kinase: UKL4, 132175609, 132177072, 132181173, 132183878.
- CMP <=> Cytidine. GTP + Cytidine <=> GDP + CMP (R00517, EC 2.7.1.48). Catalysed by uridine kinase: UKL4, 132175609, 132177072, 132181173, 132183878.
- CMP <=> Cytidine. dATP + Cytidine <=> dADP + CMP (R01548). Catalysed by uridine kinase: UKL4, 132175609, 132177072, 132181173, 132183878.
- CMP <=> Cytidine. dGTP + Cytidine <=> dGDP + CMP (R02091). Catalysed by uridine kinase: UKL4, 132175609, 132177072, 132181173, 132183878.
- CMP <=> Cytidine. dCTP + Cytidine <=> dCDP + CMP (R02371). Catalysed by uridine kinase: UKL4, 132175609, 132177072, 132181173, 132183878.
- CMP <=> Cytidine. dUTP + Cytidine <=> dUDP + CMP (R02372). Catalysed by uridine kinase: UKL4, 132175609, 132177072, 132181173, 132183878.
- CTP <=> CDP. CTP + H2O <=> CDP + Orthophosphate (R00569, EC 3.6.1.5). Catalysed by apyrase: 132163940, 132179334; apyrase: 132191487.
- CDP <=> CMP. ATP + CMP <=> ADP + CDP (R00512, EC 2.7.4.14). Catalysed by UMP-CMP kinase: 132168020, 132181178.
- CDP <=> CMP. CDP + H2O <=> CMP + Orthophosphate (R00514, EC 3.6.1.5). Catalysed by apyrase: 132163940, 132179334; apyrase: 132191487.
- dCTP <=> dCMP. dCTP + H2O <=> dCMP + Diphosphate (R01668, EC 3.6.1.12). Catalysed by dCTP diphosphatase: 132167381, 132176045, 132177698, 132177807, 132178766.
- UTP <=> UDP. UTP + H2O <=> UDP + Orthophosphate (R00159, EC 3.6.1.5). Catalysed by apyrase: 132163940, 132179334; apyrase: 132191487.
- dUDP <=> dUMP. ATP + dUMP <=> ADP + dUDP (R02098, EC 2.7.4.9). Catalysed by dTMP kinase: 132189717.
- dUMP <=> dCMP. dCMP + H2O <=> dUMP + Ammonia (R01663, EC 3.5.4.12). Catalysed by dCMP deaminase: 132175525.
- Cadaverine <=> 5-Aminopentanal. Cadaverine + H2O + Oxygen <=> 5-Aminopentanal + Ammonia + Hydrogen peroxide (R06740, EC 1.4.3.21). Catalysed by primary-amine oxidase: 132175042, 132175997, 132178272, 132178365, 132180026, 132187212, 132187221, AO1 (132187229), 132189263.
- (S)-2,3,4,5-Tetrahydropyridine-2-carboxylate <=> L-Pipecolate. L-Pipecolate + Oxygen <=> (S)-2,3,4,5-Tetrahydropyridine-2-carboxylate + Hydrogen peroxide (R02204, EC 1.5.3.7). Catalysed by sarcosine oxidase / L-pipecolate oxidase: 132190092, 132190516.
- L-Serine <=> D-Serine (R00589, EC 5.1.1.18). Catalysed by serine racemase: SR (132175022).
- L-Serine <=> 5,10-Methylenetetrahydromethanopterin. L-Serine + 5,6,7,8-Tetrahydromethanopterin <=> 5,10-Methylenetetrahydromethanopterin + Glycine + H2O (R09099, EC 2.1.2.1). Catalysed by glycine hydroxymethyltransferase: SHM1, 132177390, 132177400, SHM4, 132180061, SHM3, 132184607, 132189422.
- Chitin <=> N-Acetyl-D-glucosamine. Chitin + H2O <=> N-Acetyl-D-glucosamine + Chitin (R01206, EC 3.2.1.14). Catalysed by chitinase: 132161928, 132164195, 132165025, 132166928, 132166966, 132167010, 132167520, 132167524, 132167528, 132167529, 132167645, 132167646, 132168082, 132168748, 132169641, 132177358, 132177497, 132177512, 132177519, 132183646, 132184043, 132184050, 132184059, 132184087, 132184495, 132184825, 132184895, 132184992, 132185236, 132185237, 132185238, 132185239, 132185241, 132185245, 132185326, 132185367, 132185368, 132185369, 132185557, 132185560, 132185567, 132185568, 132185571, 132185606, 132185643, 132186925, 132186998, 132187735, 132187736, 132188555, 132188645, 132189571; basic endochitinase B: HCHIB (132165047), 132168191, 132178070, 132178077, 132178087, 132179619, 132179630, 132179639, 132182075, 132190811, 132190820.
- Chitin <=> Chitobiose. Chitin + H2O <=> Chitobiose + Chitin (R02334, EC 3.2.1.14). Catalysed by chitinase: 132161928, 132164195, 132165025, 132166928, 132166966, 132167010, 132167520, 132167524, 132167528, 132167529, 132167645, 132167646, 132168082, 132168748, 132169641, 132177358, 132177497, 132177512, 132177519, 132183646, 132184043, 132184050, 132184059, 132184087, 132184495, 132184825, 132184895, 132184992, 132185236, 132185237, 132185238, 132185239, 132185241, 132185245, 132185326, 132185367, 132185368, 132185369, 132185557, 132185560, 132185567, 132185568, 132185571, 132185606, 132185643, 132186925, 132186998, 132187735, 132187736, 132188555, 132188645, 132189571; basic endochitinase B: HCHIB, 132168191, 132178070, 132178077, 132178087, 132179619, 132179630, 132179639, 132182075, 132190811, 132190820.
- Chitobiose <=> N-Acetyl-D-glucosamine. Chitobiose + H2O <=> 2 N-Acetyl-D-glucosamine (R00022, EC 3.2.1.52). Catalysed by hexosaminidase: HEXO3, HEXO2, HEXO1.
- Uroporphyrinogen I <=> Coproporphyrinogen I. Uroporphyrinogen I <=> Coproporphyrinogen I + 4 CO2 (R04972, EC 4.1.1.37). Catalysed by uroporphyrinogen decarboxylase: HEME1, HEME2.
- Protoporphyrin <=> Magnesium protoporphyrin. ATP + Protoporphyrin + Magnesium cation + H2O <=> ADP + Orthophosphate + Magnesium protoporphyrin + 2 H+ (R03877, EC 6.6.1.1). Catalysed by magnesium chelatase subunit H: GUN5 (132161746); magnesium chelatase subunit D: ALB1 (132163576); magnesium chelatase subunit I: 132168819.
- Magnesium protoporphyrin <=> Magnesium protoporphyrin monomethyl ester. S-Adenosyl-L-methionine + Magnesium protoporphyrin <=> S-Adenosyl-L-homocysteine + Magnesium protoporphyrin monomethyl ester (R04237, EC 2.1.1.11). Catalysed by magnesium-protoporphyrin O-methyltransferase: CHLM (132175001).
- Links NADPH + Magnesium protoporphyrin monomethyl ester and NADP+ + Divinylprotochlorophyllide. Magnesium protoporphyrin monomethyl ester + 3 NADPH + 3 H+ + 3 Oxygen <=> Divinylprotochlorophyllide + 3 NADP+ + 5 H2O (R10068, EC 1.14.13.81). Catalysed by magnesium-protoporphyrin IX monomethyl ester (oxidative) cyclase: CRD1 (132191557).
- Protochlorophyllide <=> Chlorophyllide. Chlorophyllide + NADP+ <=> Protochlorophyllide + NADPH + H+ (R03845, EC 1.3.1.33). Catalysed by protochlorophyllide reductase: 132173955, 132183440.
- Chlorophyllide <=> Chlorophyll a. Chlorophyll a + H2O <=> Chlorophyllide + Phytol (R05618, EC 3.1.1.14). Catalysed by chlorophyllase: 132168478, 132169890, 132172874, CLH2 (132178655).
- Chlorophyllide <=> Chlorophyll a. Chlorophyllide + Phytyl diphosphate <=> Chlorophyll a + Diphosphate (R06284, EC 2.5.1.62). Catalysed by chlorophyll/bacteriochlorophyll a synthase: G4 (132191702).
- Chlorophyllide <=> 7(1)-Hydroxychlorophyllide a. Chlorophyllide + Oxygen + NADPH + H+ <=> 7(1)-Hydroxychlorophyllide a + H2O + NADP+ (R08203, EC 1.14.13.122). Catalysed by chlorophyllide a oxygenase: CH1 (132167648).
- 7(1)-Hydroxychlorophyllide a <=> Chlorophyllide b. 7(1)-Hydroxychlorophyllide a + Oxygen + NADPH + H+ <=> Chlorophyllide b + 2 H2O + NADP+ (R08204, EC 1.14.13.122). Catalysed by chlorophyllide a oxygenase: CH1.
- 7(1)-Hydroxychlorophyllide a <=> Chlorophyllide b. 7(1)-Hydroxychlorophyllide a + NAD+ <=> Chlorophyllide b + NADH + H+ (R08914, EC 1.1.1.294). Catalysed by chlorophyll(ide) b reductase: 132165183, NYC1 (132166670), NOL (132180891).
- 7(1)-Hydroxychlorophyllide a <=> Chlorophyllide b. 7(1)-Hydroxychlorophyllide a + NADP+ <=> Chlorophyllide b + NADPH + H+ (R08915, EC 1.1.1.294). Catalysed by chlorophyll(ide) b reductase: 132165183, NYC1, NOL.
- Divinylprotochlorophyllide <=> Protochlorophyllide. Divinylprotochlorophyllide + NADPH + H+ <=> Protochlorophyllide + NADP+ (R06896, EC 1.3.1.75). Catalysed by divinyl chlorophyllide a 8-vinyl-reductase: PCB2 (132185719).
- Heme <=> Heme O. Heme + H2O + trans,trans-Farnesyl diphosphate <=> Heme O + Diphosphate (R07411, EC 2.5.1.141). Catalysed by heme o synthase: COX10 (132167019).
- Heme O <=> Heme A. Heme O + H2O + 2 Acceptor <=> Heme A + 2 Reduced acceptor (R07412, EC 1.17.99.9). Catalysed by heme a synthase: COX15 (132183756).
- Heme <=> Biliverdin. Heme + 6 Reduced ferredoxin + 3 Oxygen + 6 H+ <=> Biliverdin + Fe2+ + CO + 6 Oxidized ferredoxin + 3 H2O (R11579, EC 1.14.15.20). Catalysed by heme oxygenase (biliverdin-producing, ferredoxin): TED4 (132165247).
- L-Proline <=> Hydroxyproline. L-Proline + 2-Oxoglutarate + Oxygen <=> Hydroxyproline + Succinate + CO2 (R01252, EC 1.14.11.2). Catalysed by prolyl 4-hydroxylase: 132166874, 132166949, 132172069, 132178679, 132179177, 132182747, 132187046, 132189775.
- Hydroxyproline <=> L-1-Pyrroline-3-hydroxy-5-carboxylate. Hydroxyproline + NAD+ <=> L-1-Pyrroline-3-hydroxy-5-carboxylate + NADH + H+ (R03291, EC 1.5.1.2). Catalysed by pyrroline-5-carboxylate reductase: P5CR.
- Hydroxyproline <=> L-1-Pyrroline-3-hydroxy-5-carboxylate. Hydroxyproline + NADP+ <=> L-1-Pyrroline-3-hydroxy-5-carboxylate + NADPH + H+ (R03293, EC 1.5.1.2). Catalysed by pyrroline-5-carboxylate reductase: P5CR.
- alpha-D-Ribose 1-phosphate <=> D-Ribose 5-phosphate (R01057, EC 5.4.2.2). Catalysed by phosphoglucomutase: 132180068, PGM.
- UMP <=> UTP. UTP + H2O <=> UMP + Diphosphate (R00662, EC 3.6.1.9). Catalysed by ectonucleotide pyrophosphatase/phosphodiesterase family member 1/3: 132166534.
- UMP <=> Uridine. UMP + H2O <=> Uridine + Orthophosphate (R00963, EC 3.1.3.5). Catalysed by 5'/3'-nucleotidase: 132165395, 132167871, 132188223.
- UMP <=> Uracil. UMP + Diphosphate <=> Uracil + 5-Phospho-alpha-D-ribose 1-diphosphate (R00966, EC 2.4.2.9). Catalysed by uracil phosphoribosyltransferase: UPP (132191365).
- UMP <=> Uridine. UTP + Uridine <=> UDP + UMP (R00967). Catalysed by uridine kinase: UKL4, 132175609, 132177072, 132181173, 132183878.
- UMP <=> Uridine. GTP + Uridine <=> GDP + UMP (R00968, EC 2.7.1.48). Catalysed by uridine kinase: UKL4, 132175609, 132177072, 132181173, 132183878.
- UMP <=> Uridine. ITP + Uridine <=> IDP + UMP (R00970). Catalysed by uridine kinase: UKL4, 132175609, 132177072, 132181173, 132183878.
- UMP <=> Uridine. dGTP + Uridine <=> dGDP + UMP (R01880). Catalysed by uridine kinase: UKL4, 132175609, 132177072, 132181173, 132183878.
- UMP <=> Uridine. dTTP + Uridine <=> dTDP + UMP (R02097). Catalysed by uridine kinase: UKL4, 132175609, 132177072, 132181173, 132183878.
- UMP <=> Uridine. dCTP + Uridine <=> dCDP + UMP (R02327). Catalysed by uridine kinase: UKL4, 132175609, 132177072, 132181173, 132183878.
- UMP <=> Uridine. dUTP + Uridine <=> dUDP + UMP (R02332). Catalysed by uridine kinase: UKL4, 132175609, 132177072, 132181173, 132183878.
- Riboflavin <=> FMN. FMN + H2O <=> Riboflavin + Orthophosphate (R00548, EC 3.1.3.102, 3.1.3.2). Catalysed by tartrate-resistant acid phosphatase type 5: 132178747, 132178820, 132179503, 132183834, 132184493; FMN hydrolase / 5-amino-6-(5-phospho-D-ribitylamino)uracil phosphatase: FHY1; riboflavin kinase / FMN hydrolase: FMN/FHY, 132180798.
- FAD <=> FMN. FAD + H2O <=> AMP + FMN (R00160, EC 3.6.1.18, 3.6.1.9). Catalysed by ectonucleotide pyrophosphatase/phosphodiesterase family member 1/3: 132166534; ADP-ribose/FAD diphosphatase: NUDX23 (132162592).
- Thiamin diphosphate <=> Thiamin monophosphate. Thiamin diphosphate + H2O <=> Thiamin monophosphate + Orthophosphate (R00615, EC 3.6.1.15, 3.6.1.-). Catalysed by nucleoside-triphosphatase: 132171628; ribosome biogenesis GTPase / thiamine phosphate phosphatase: 132177462.
- Thiamin diphosphate <=> Thiamin triphosphate. Thiamin diphosphate + ADP <=> Thiamin triphosphate + AMP (R11319, EC 2.7.4.3). Catalysed by adenylate kinase: ADK1, 132175188, 132178480, 132181303, 132181695, 132185646, 132186966, AMK2, 132191140, ADK.
- 1-Phosphatidyl-D-myo-inositol <=> Inositol 1-phosphate. 1-Phosphatidyl-D-myo-inositol + H2O <=> Inositol 1-phosphate + 1,2-Diacyl-sn-glycerol (R03332, EC 3.1.4.3). Catalysed by phospholipase C: NPC2 (132164145), NPC6 (132176068), 132181477, 132187318.
- Inositol 1-phosphate <=> myo-Inositol. Inositol 1-phosphate + H2O <=> myo-Inositol + Orthophosphate (R01185, EC 3.1.3.25). Catalysed by myo-inositol-1(or 4)-monophosphatase: IMPL1; inositol-phosphate phosphatase / L-galactose 1-phosphate phosphatase: 132170607, 132170673, 132170728; inositol-phosphate phosphatase / L-galactose 1-phosphate phosphatase / histidinol-phosphatase: IMPL2.
- myo-Inositol + CDP-diacylglycerol <=> 1-Phosphatidyl-D-myo-inositol. CDP-diacylglycerol + myo-Inositol <=> CMP + 1-Phosphatidyl-D-myo-inositol (R01802, EC 2.7.8.11). Catalysed by CDP-diacylglycerol--inositol 3-phosphatidyltransferase: 132183516.
- 1-Phosphatidyl-D-myo-inositol <=> 1-Phosphatidyl-1D-myo-inositol 3-phosphate. ATP + 1-Phosphatidyl-D-myo-inositol <=> ADP + 1-Phosphatidyl-1D-myo-inositol 3-phosphate (R03362, EC 2.7.1.137). Catalysed by phosphatidylinositol 3-kinase: VPS34 (132177669).
- 1-Phosphatidyl-D-myo-inositol <=> 1-Phosphatidyl-1D-myo-inositol 3-phosphate. 1-Phosphatidyl-1D-myo-inositol 3-phosphate + H2O <=> 1-Phosphatidyl-D-myo-inositol + Orthophosphate (R03363, EC 3.1.3.67). Catalysed by phosphatidylinositol-3,4,5-trisphosphate 3-phosphatase and dual-specificity protein phosphatase PTEN: 132176982, PEN2 (132177402), PTEN1 (132180742), 132186990.
- 1-Phosphatidyl-D-myo-inositol <=> 1-Phosphatidyl-1D-myo-inositol 4-phosphate. 1-Phosphatidyl-1D-myo-inositol 4-phosphate + H2O <=> 1-Phosphatidyl-D-myo-inositol + Orthophosphate (R11680, EC 3.1.3.-). Catalysed by phosphatidylinositol 4-phosphatase: SAC8 (132162013), ATSAC1B (132170289).
- (GlcN)1 (Ino(acyl)-P)1 (Man)4 (EtN)1 (P)1 <=> (GlcN)1 (Ino(acyl)-P)1 (Man)4 (EtN)2 (P)2. Phosphatidylethanolamine + G00140 <=> 1,2-Diacyl-sn-glycerol + G00141 (R05923, EC 2.7.-.-). Catalysed by GPI ethanolamine phosphate transferase 2/3 subunit F: 132188833; GPI ethanolamine phosphate transferase 3 subunit O: 132166201.
- (GlcN)1 (Ino(acyl)-P)1 (Man)4 (EtN)2 (P)2 <=> (GlcN)1 (Ino(acyl)-P)1 (Man)4 (EtN)3 (P)3. Phosphatidylethanolamine + G00141 <=> 1,2-Diacyl-sn-glycerol + G00151 (R05924, EC 2.7.-.-). Catalysed by GPI ethanolamine phosphate transferase 2/3 subunit F: 132188833; ethanolamine phosphate transferase 2 subunit G: 132170860.
- Menaquinone <=> Menaquinol. Menaquinone + H+ + NADH <=> Menaquinol + NAD+ (R02964, EC 1.6.5.2). Catalysed by NAD(P)H dehydrogenase (quinone): 132164215, 132171241, FQR1 (132175041), 132183636, 132188825.
- 2-Polyprenyl-6-methoxyphenol <=> 2-Polyprenyl-6-methoxy-1,4-benzoquinone. 2-Polyprenyl-6-methoxyphenol + Oxygen <=> 2-Polyprenyl-6-methoxy-1,4-benzoquinone + H2O (R08773, EC 1.14.13.-). Catalysed by 4-hydroxy-3-polyprenylbenzoate 5-hydroxylase / 2-methoxy-6-polyprenylphenol 4-hydroxylase: 132179199.
- 2-Polyprenyl-6-methoxy-1,4-benzoquinone <=> 2-Polyprenyl-3-methyl-6-methoxy-1,4-benzoquinone. 2-Polyprenyl-6-methoxy-1,4-benzoquinone + S-Adenosyl-L-methionine <=> 2-Polyprenyl-3-methyl-6-methoxy-1,4-benzoquinone + S-Adenosyl-L-homocysteine (R08774). Catalysed by 2-methoxy-6-polyprenyl-1,4-benzoquinol methylase: 132181269.
- L-Homocysteine <=> L-Methionine. S-Methyl-L-methionine + L-Homocysteine <=> 2 L-Methionine (R11063, EC 2.1.1.10). Catalysed by homocysteine S-methyltransferase: HMT2 (132171950), HMT3 (132179819), HMT-1 (132183784).
- UDP-N-acetylmuramoyl-L-alanyl-D-glutamyl-6-carboxy-L-lysyl-D-alanyl-D-alanine <=> Undecaprenyl-diphospho-N-acetylmuramoyl-L-alanyl-D-glutamyl-meso-2,6-diaminopimeloyl-D-alanyl-D-alanine. UDP-N-acetylmuramoyl-L-alanyl-D-glutamyl-6-carboxy-L-lysyl-D-alanyl-D-alanine + di-trans,poly-cis-Undecaprenyl phosphate <=> UMP + Undecaprenyl-diphospho-N-acetylmuramoyl-L-alanyl-D-glutamyl-meso-2,6-diaminopimeloyl-D-alanyl-D-alanine (R05630, EC 2.7.8.13). Catalysed by phospho-N-acetylmuramoyl-pentapeptide-transferase: TRANS11 (132171097), 132172023.
- Undecaprenyl-diphospho-N-acetylmuramoyl-L-alanyl-D-glutamyl-meso-2,6-diaminopimeloyl-D-alanyl-D-alanine <=> Undecaprenyl-diphospho-N-acetylmuramoyl-(N-acetylglucosamine)-L-alanyl-D-glutamyl-meso-2,6-diaminopimeloyl-D-alanyl-D-alanine. Undecaprenyl-diphospho-N-acetylmuramoyl-L-alanyl-D-glutamyl-meso-2,6-diaminopimeloyl-D-alanyl-D-alanine + UDP-N-acetyl-alpha-D-glucosamine <=> Undecaprenyl-diphospho-N-acetylmuramoyl-(N-acetylglucosamine)-L-alanyl-D-glutamyl-meso-2,6-diaminopimeloyl-D-alanyl-D-alanine + UDP (R05032, EC 2.4.1.227). Catalysed by UDP-N-acetylglucosamine--N-acetylmuramyl-(pentapeptide) pyrophosphoryl-undecaprenol N-acetylglucosamine transferase: 132184695.
- UDP-glucose <=> D-Glucose 1-phosphate. UDP-glucose + H2O <=> UMP + D-Glucose 1-phosphate (R00287, EC 3.6.1.9). Catalysed by ectonucleotide pyrophosphatase/phosphodiesterase family member 1/3: 132166534.
- Sucrose <=> D-Glucose + D-Fructose. Sucrose + H2O <=> D-Fructose + D-Glucose (R00801, EC 3.2.1.20, 3.2.1.26). Catalysed by alpha-glucosidase: 132169625, 132171586, 132179235; beta-fructofuranosidase: 132176597, 132180805, 132186512, 132186513, 132187329, 132187459, 132187598, 132187635, 132192240.
- alpha,alpha-Trehalose <=> D-Glucose. alpha,alpha-Trehalose + H2O <=> 2 D-Glucose (R00010, EC 3.2.1.28). Catalysed by alpha,alpha-trehalase: 132174684, 132174685.
- UDP-glucose <=> Sucrose. UDP-glucose + D-Fructose <=> UDP + Sucrose (R00806, EC 2.4.1.13). Catalysed by sucrose synthase: SUS4 (132164910), SUS3 (132172810), 132181029, 132183910.
- UDP-glucose <=> alpha,alpha'-Trehalose 6-phosphate. UDP-glucose + alpha-D-Glucose 6-phosphate <=> UDP + alpha,alpha'-Trehalose 6-phosphate (R02737, EC 2.4.1.15). Catalysed by trehalose 6-phosphate synthase/phosphatase: 132170360, 132170821, TPS7 (132172129), TPS1 (132173711), 132173786, TPS5 (132173977), 132176996, 132177040.
- alpha,alpha'-Trehalose 6-phosphate <=> alpha,alpha-Trehalose. alpha,alpha'-Trehalose 6-phosphate + H2O <=> alpha,alpha-Trehalose + Orthophosphate (R02778, EC 3.1.3.12). Catalysed by trehalose 6-phosphate phosphatase: 132164221, 132165627, TPPG (132174845), 132180685, 132180874, 132181421, 132186607, 132186609; trehalose 6-phosphate synthase/phosphatase: 132170360, 132170821, TPS7, TPS1, 132173786, TPS5, 132176996, 132177040.
- Cellobiose <=> D-Glucose. Cellobiose + H2O <=> 2 D-Glucose (R00306, EC 3.2.1.21). Catalysed by beta-glucosidase: 132163274, 132163283, 132163335, 132163337, 132163340, 132163489, 132163490, 132164720, BGLU42, 132171121, 132173775, BGLU41, BGLU40, 132185356, 132187911; beta-glucosidase: 132163510, 132163577, 132164014, 132164015, 132164218, 132174847, 132187540, 132192322, 132192355; beta-glucosidase: BGLU47, 132184075, 132184100, 132184473.
- Cellulose <=> Cellodextrin. Cellulose + H2O <=> Cellulose + Cellodextrin (R11307, EC 3.2.1.4). Catalysed by endoglucanase: KOR2 (132166281), 132172729, 132174668, 132174736, GH9A1 (132177516), 132178394, GH9C1 (132178396), GH9B6 (132179249), 132182008, 132182009, 132182320, 132182899, GH9A4 (132184886).
- Cellodextrin <=> Cellobiose. Cellodextrin + (n-2) H2O <=> (n-2) D-Glucose + Cellobiose (R02887, EC 3.2.1.21). Catalysed by beta-glucosidase: 132163274, 132163283, 132163335, 132163337, 132163340, 132163489, 132163490, 132164720, BGLU42, 132171121, 132173775, BGLU41, BGLU40, 132185356, 132187911; beta-glucosidase: 132163510, 132163577, 132164014, 132164015, 132164218, 132174847, 132187540, 132192322, 132192355; beta-glucosidase: BGLU47, 132184075, 132184100, 132184473.
- Cellodextrin <=> Cellobiose (R11308, EC 3.2.1.4). Catalysed by endoglucanase: KOR2, 132172729, 132174668, 132174736, GH9A1, 132178394, GH9C1, GH9B6, 132182008, 132182009, 132182320, 132182899, GH9A4.
- 1,3-beta-D-Glucan <=> D-Glucose. 1,3-beta-D-Glucan + H2O <=> D-Glucose + 1,3-beta-D-Glucan (R00308, EC 3.2.1.39). Catalysed by glucan endo-1,3-beta-glucosidase 1/2/3: 132171337, 132177297, 132180936; glucan endo-1,3-beta-glucosidase 4: 132164588; glucan endo-1,3-beta-glucosidase 5/6: 132190384, 132190593.
- beta-D-Glucoside <=> D-Glucose. beta-D-Glucoside + H2O <=> D-Glucose + ROH (R03527, EC 3.2.1.21). Catalysed by beta-glucosidase: 132163274, 132163283, 132163335, 132163337, 132163340, 132163489, 132163490, 132164720, BGLU42, 132171121, 132173775, BGLU41, BGLU40, 132185356, 132187911; beta-glucosidase: 132163510, 132163577, 132164014, 132164015, 132164218, 132174847, 132187540, 132192322, 132192355; beta-glucosidase: BGLU47, 132184075, 132184100, 132184473.
- UDP-glucuronate <=> UDP-apiose. UDP-glucuronate <=> UDP-apiose + CO2 (R01386). Catalysed by UDP-apiose/xylose synthase: 132163654.
- D-Glucuronolactone <=> D-Glucarate. D-Glucuronolactone + NAD+ + 2 H2O <=> D-Glucarate + NADH + H+ (R02957, EC 1.2.1.3). Catalysed by aldehyde dehydrogenase (NAD+): 132163925, 132164157, 132165481, ALDH3F1, ALDH2B4, 132179192, 132180368, 132181122, ALDH3H1; aldehyde dehydrogenase family 7 member A1: ALDH7B4.
- (GlcNAc)3 (LFuc)1 (Man)3 (Asn)1 <=> (GlcNAc)3 (LFuc)2 (Man)3. GDP-L-fucose + G10770 <=> GDP + G05477 (R11318, EC 2.4.1.214). Catalysed by glycoprotein 3-alpha-L-fucosyltransferase: FUT12 (132179007).
- (GlcNAc)4 (Man)3 (Asn)1 <=> (GlcNAc)4 (Man)3 (Xyl)1 (Asn)1. UDP-D-xylose + G00015 <=> UDP + G00179 (R06016, EC 2.4.2.38). Catalysed by glycoprotein 2-beta-D-xylosyltransferase: XYLT (132174827).
- (GlcNAc)4 (Man)3 (Xyl)1 (Asn)1 <=> (GlcNAc)4 (LFuc)1 (Man)3 (Xyl)1 (Asn)1. GDP-L-fucose + G00179 <=> GDP + G13056 (R09318, EC 2.4.1.214). Catalysed by glycoprotein 3-alpha-L-fucosyltransferase: FUT12.

The pathway described above: Metabolic pathways - Corylus avellana (European hazelnut)
KEGG pathway cave01100
